Pathway: Carbapenem biosynthesis - Xanthomonas campestris pv. raphani
KEGG pathway xcp00332
Organism: Xanthomonas campestris pv. raphani (Prokaryotes > Bacteria > other Gammaproteobacteria > Xanthomonas)
Projected from a reference pathway through KEGG orthologs, so not all of it need apply to this organism.
Class: Metabolism > Biosynthesis of other secondary metabolites

## Reactions
- L-Glutamate => L-Glutamyl 5-phosphate. ATP + L-Glutamate <=> ADP + L-Glutamyl 5-phosphate (R00239, EC 2.7.2.11). Catalysed by glutamate 5-kinase: proB (XCR_2508).
- L-Glutamyl 5-phosphate => L-Glutamate 5-semialdehyde. L-Glutamate 5-semialdehyde + Orthophosphate + NADP+ <=> L-Glutamyl 5-phosphate + NADPH + H+ (R03313, EC 1.2.1.41). Catalysed by glutamate-5-semialdehyde dehydrogenase: proA (XCR_2507).
